Pyrimidine metabolism in Gardnerella vaginalis
Subsystem of 2702.458 (emmamglass/bacterialvaginosis_interactions), a genome-scale metabolic model of Gardnerella vaginalis. It holds 34 reactions and 35 genes.
The model file names no subsystems; reactions are grouped by the subsystem or pathway that their identifiers have in BiGG, VMH, KEGG or MetaCyc, so a group may be only a fragment of its pathway.
The model names genes by KEGG entries, such as gvg:HMPREF0421_20757. These are probably homologs, not this organism's own genes.

1. CARBPSYN-RXN (rxn38060_c), EC 6.3.5.5
   H2CO3 + H2O + 2 ATP + L-Glutamine → Carbamoylphosphate + 2 ADP + Phosphate + L-Glutamate + 2 H+  (cytosol)
   Genes: gvg:HMPREF0421_20757 or haxi:HAALTHF_04080n or gvg:HMPREF0421_20758

2. ASPCARBTRANS-RXN (rxn35448_c), EC 2.1.3.2
   L-Aspartate + Carbamoylphosphate → Phosphate + H+ + N-Carbamoyl-L-aspartate  (cytosol)
   Genes: gvg:HMPREF0421_20748

3. Dihydroorotase (rxn35449_c), EC 3.5.2.3
   N-Carbamoyl-L-aspartate + H+ ⇌ H2O + S-Dihydroorotate  (cytosol)
   Genes: gvg:HMPREF0421_20749

4. (S)-Dihydroorotate:Nad+ Oxidoreductase (rxn01361_c), EC 1.3.1.14, 1.3.3.2
   S-Dihydroorotate + NAD ⇌ Orotate + NADH + H+  (cytosol)
   Genes: tsu:Tresu_2513 or gvg:HMPREF0421_20752

5. OPRT (rxn38243_c), EC 2.4.2.10
   Orotidylic acid + PPi + H+ ⇌ PRPP + Orotate  (cytosol)
   Genes: gva:HMPREF0424_0921 or bla:BLA_0674

6. UMP diphosphorylase (rxn29942_c), EC 2.4.2.9
   Uracil + PRPP → PPi + H+ + UMP  (cytosol)
   Genes: gvg:HMPREF0421_20089

7. Rxnqt-4150 (rxn31059_c), EC 3.1.3.5
   H2O + UMP → Uridine + Phosphate  (cytosol)
   Genes: bih:BIP78_1623

8. Uridine:Phosphate Alpha-D-Ribosyltransferase (rxn01366_c), EC 2.4.2.2, 2.4.2.3
   Phosphate + Uridine ⇌ Uracil + Ribose 1-phosphate  (cytosol)
   Genes: atm:ANT_25940

9. deoxyuridine:orthophosphate 2-deoxy-D-ribosyltransferase (rxn01799_c), EC 2.4.2.1, 2.4.2.23, 2.4.2.3
   Phosphate + Deoxyuridine ⇌ deoxyribose-1-phosphate + Uracil  (cytosol)
   Genes: atm:ANT_25940

10. dUTP:uridine 5'-phosphotransferase (rxn01679_c), EC 2.7.1.48
   Uridine + dUTP ⇌ H+ + UMP + dUDP  (cytosol)

11. Ump Kinase (rxn32095_c), EC 2.7.4.14, 2.7.4.22, 2.7.4.4
   ATP + H+ + UMP ⇌ ADP + UDP  (cytosol)
   Genes: oek:FFI11_013145 or gvg:HMPREF0421_20809

12. dTTP:uridine 5'-phosphotransferase (rxn01516_c), EC 2.7.1.48
   Uridine + TTP ⇌ H+ + UMP + dTDP  (cytosol)

13. Thymidylate Kinase (rxn33672_c), EC 2.7.4.12, 2.7.4.13, 2.7.4.9
   ATP + H+ + dTMP ⇌ dTDP + ADP  (cytosol)
   Genes: gvh:HMPREF9231_1283

14. 2'-Deoxyuridine 5'-diphosphate:oxidized-thioredoxin (rxn30431_c), EC 1.17.4.1
   UDP + trdrd ⇌ dUDP + H2O + trdox  (cytosol)
   Genes: mev:Metev_0772 or gvg:HMPREF0421_21332 or jpo:G7058_09485 or gva:HMPREF0424_0176

15. ATP:dUMP phosphotransferase (rxn30447_c), EC 2.7.4.4, 2.7.4.9
   ATP + H+ + dUMP ⇌ ADP + dUDP  (cytosol)
   Genes: gvh:HMPREF9231_1283

16. Thioredoxin Reductase (Nadph) (rxn32758_c), EC 1.6.4.5, 1.8.1.9
   trdox + NADPH + H+ ⇌ trdrd + NADP  (cytosol)
   Genes: tsm:ASU32_13775 or cmr:Cycma_1744 or psyh:D0S48_18060 or gvg:HMPREF0421_20118

17. 2'-Deoxycytidine diphosphate:oxidized-thioredoxin 2'-oxidoreductase (rxn30430_c), EC 1.17.4.1
   CDP + trdrd ⇌ dCDP + H2O + trdox  (cytosol)
   Genes: mev:Metev_0772 or gvg:HMPREF0421_21332 or jpo:G7058_09485 or gva:HMPREF0424_0176

18. Cytidylate Kinase (rxn28376_c), EC 2.7.4.14, 2.7.4.25
   ATP + H+ + dCMP ⇌ ADP + dCDP  (cytosol)
   Genes: oek:FFI11_013145

19. (S)-dihydroorotate:quinone oxidoreductase (rxn31423_c), EC 1.3.5.2
   Chinone + S-Dihydroorotate ⇌ Quinol + Orotate  (cytosol)
   Genes: gvh:HMPREF9231_1161

20. 5'-Nucleotidase (Dcmp) (rxn29952_c), EC 3.1.3.-, 3.1.3.5
   dCMP + H2O → Deoxycytidine + Phosphate  (cytosol)
   Genes: bih:BIP78_1623

21. Cytidine-5'-Monophosphate Phosphohydrolase (rxn32982_c), EC 3.1.3.5, 3.1.3.91
   H2O + CMP → Cytidine + Phosphate  (cytosol)
   Genes: bih:BIP78_1623

22. Cytidylate Kinase (rxn27766_c), EC 2.7.4.14, 2.7.4.25
   ATP + CMP + H+ ⇌ ADP + CDP  (cytosol)
   Genes: oek:FFI11_013145

23. ATP:pseudouridine 5'-phosphotransferase (rxn02375_c), EC 2.7.1.83
   Pseudouridine + ATP ⇌ Pseudouridine 5'-phosphate + ADP + H+  (cytosol)
   Genes: gvg:HMPREF0421_21148

24. ODCase (rxn38244_c), EC 4.1.1.23
   H+ + Orotidylic acid → CO2 + UMP  (cytosol)
   Genes: gvg:HMPREF0421_20750 or gvh:HMPREF9231_0805

25. P1,P4-Bis(5'-Uridyl)-Tetraphosphate Uridylohydrolase (rxn00714_c), EC 3.6.1.17
   UppppU + H2O → UTP + H+ + UMP  (cytosol)
   Genes: pas:Pars_2202

26. CTP aminohydrolase (rxn00407_c), EC 3.5.4.13
   H2O + CTP + H+ ⇌ NH3 + UTP  (cytosol)
   Genes: gvh:HMPREF9231_0072

27. CTP synthase (rxn33242_c), EC 6.3.4.2
   H2O + ATP + L-Glutamine + UTP → ADP + Phosphate + L-Glutamate + CTP + 2 H+  (cytosol)
   Genes: gvg:HMPREF0421_21084

28. Utp:Ammonia Ligase (Adp-Forming) (rxn32058_c), EC 6.3.4.2
   ATP + NH3 + UTP → ADP + Phosphate + CTP + 2 H+  (cytosol)
   Genes: gvg:HMPREF0421_21084

29. Dctp Deaminase (rxn32567_c), EC 3.5.4.13
   dCTP + H2O + H+ ⇌ NH3 + dUTP  (cytosol)
   Genes: gvh:HMPREF9231_0072

30. Dutp Pyrophosphatase (rxn32257_c), EC 3.6.1.19, 3.6.1.23
   dUTP + H2O → dUMP + PPi + 2 H+  (cytosol)
   Genes: gvg:HMPREF0421_20624 or gvh:HMPREF9231_1158 or cst:CLOST_0588

31. 5'-Nucleotidase (Dump) (rxn29956_c), EC 3.1.3.5
   H2O + dUMP → Deoxyuridine + Phosphate  (cytosol)
   Genes: bih:BIP78_1623

32. 5,10-Methylenetetrahydrofolate:dUMP C-methyltransferase (rxn32556_c), EC 2.1.1.45
   5-10-Methylenetetrahydrofolate + dUMP → dTMP + Dihydrofolate  (cytosol)
   Genes: gvg:HMPREF0421_20547

33. 5'-nucleotidase (dTMP) (rxn29955_c), EC 3.1.3.35, 3.1.3.5
   dTMP + H2O → Thymidine + Phosphate  (cytosol)
   Genes: bih:BIP78_1623

34. Cytidine-5'-Monophosphate Phosphoribohydrolase (rxn15049_c), EC 3.2.2.10
   H2O + CMP ⇌ Cytosine + alpha-D-Ribose 5-phosphate  (cytosol)
   Genes: prag:EKN56_03970